One subsystem of Path2Models BMID000000141865, a genome-scale metabolic model of Hahella chejuensis (strain KCTC 2396): 1 reaction and 4 genes.
The model assigns no subsystems; reactions are grouped by the KEGG pathway of their KEGG reaction, so a group may be only a fragment of its pathway. Arrows are two-way because the pipeline did not curate directions.

1. L-tyrosine:2-oxoglutarate aminotransferase, EC 2.6.1.1, 2.6.1.5, 2.6.1.57, 2.6.1.9
   2-oxoglutarate + L-tyrosine zwitterion ⇌ 3-(4-hydroxyphenyl)pyruvate + L-glutamate  (intracellular)
   Genes: HCH_02799 or HCH_04972 or HCH_05304 or MetaCyc_GHAL_2688_MONOMER

Subsystem: Novobiocin biosynthesis